Biosynthesis of unsaturated fatty acids in Lactobacillus brevis KB290
Subsystem of Path2Models BMID000000142807, a genome-scale metabolic model of Lactobacillus brevis KB290. It holds 5 reactions and 6 genes.
The model assigns no subsystems; reactions are grouped by the KEGG pathway of their KEGG reaction, so a group may be only a fragment of its pathway. Arrows are two-way because the pipeline did not curate directions.

- H(+) + NADH(2-) + (2E)-Octadecenoyl-[acp] ⇌ Octadecanoyl-[acyl-carrier protein] + NAD(+) in the intracellular. R07765 (EC 1.3.1.93), encoded by LVISKB_1046. KEGG R07765.
- H2O + (2E)-Octadecenoyl-[acp] ⇌ 3-Hydroxyoctadecanoyl-[acp] in the intracellular. R07764 (EC 4.2.1.134), encoded by LVISKB_1034 or LVISKB_1042. KEGG R07764.
- H(+) + 3-Oxostearoyl-[acp] + NADPH ⇌ 3-Hydroxyoctadecanoyl-[acp] + NADP(+) in the intracellular. R07763 (EC 1.1.1.100), encoded by LVISKB_0891 or LVISKB_1039. KEGG R07763.
- H(+) + 3-oxooctadecanoyl-CoA(4-) + NADPH ⇌ 3-hydroxyoctadecanoyl-CoA(4-) + NADP(+) in the intracellular. R07759 (EC 1.1.1.-, 1.1.1.211, 1.1.1.330), encoded by LVISKB_0891 or LVISKB_1039. KEGG R07759.
- CO(2) + 3-Oxostearoyl-[acp] + holo-[acyl-carrier protein] ⇌ carboxyacetyl-[acyl-carrier protein] + palmitoyl-[acyl-carrier protein] in the intracellular. R07762 (EC 2.3.1.179, 2.3.1.199, 2.3.1.41), encoded by LVISKB_1040. KEGG R07762.

Genes: LVISKB_1046, LVISKB_1034, LVISKB_1042, LVISKB_1040, LVISKB_0891, LVISKB_1039